One subsystem of KBase model GCF_000214355.1, a genome-scale metabolic model of Leadbettera azotonutricia ZAS-9: 8 reactions and 13 genes.
The model file names no subsystems; reactions are grouped by the subsystem or pathway that their identifiers have in BiGG, VMH, KEGG or MetaCyc, so a group may be only a fragment of its pathway.

1. UDPglucose 4-epimerase, EC 5.1.3.2
   UDP-glucose <=> UDP-galactose  (cytosol)
   Genes: TREAZ_RS07455 and TREAZ_RS04355 and TREAZ_RS07795

2. Galactitol-1-phosphate:NAD oxidoreductase, EC 1.1.1.-, 1.1.1.251
   NAD + Galactitol 1-phosphate <=> NADH + H+ + D-Tagatose 6-phosphate  (cytosol)
   Genes: TREAZ_RS14560

3. ATP:D-tagatose-6-phosphate 1-phosphotransferase, EC 2.7.1.11, 2.7.1.144, 2.7.1.56
   ATP + D-Tagatose 6-phosphate <=> ADP + H+ + D-Tagatose 1,6-biphosphate  (cytosol)
   Genes: TREAZ_RS06520 or TREAZ_RS11940

4. a-galactosidase (stachyose), EC 3.2.1.22
   H2O + Stachyose => Galactose + Melitose  (cytosol)
   Genes: TREAZ_RS00255 and TREAZ_RS09955 and TREAZ_RS11760 and TREAZ_RS07480 and TREAZ_RS06285

5. melibiose galactohydrolase, EC 3.2.1.22
   H2O + Melibiose <=> D-Glucose + Galactose  (cytosol)
   Genes: TREAZ_RS00255 and TREAZ_RS09955 and TREAZ_RS11760 and TREAZ_RS07480 and TREAZ_RS06285

6. ATP:D-galactose 1-phosphotransferase, EC 2.7.1.6
   ATP + Galactose <=> ADP + H+ + D-Galactose 1-phosphate  (cytosol)
   Genes: TREAZ_RS08840 and TREAZ_RS15300

7. Raffinose galactohydrolase, EC 3.2.1.22
   H2O + Melitose => Sucrose + Galactose  (cytosol)
   Genes: TREAZ_RS00255 and TREAZ_RS09955 and TREAZ_RS11760 and TREAZ_RS07480 and TREAZ_RS06285

8. rxn03838, EC 3.2.1.22
   H2O + Manninotriose => Galactose + Melibiose  (cytosol)
   Genes: TREAZ_RS00255 and TREAZ_RS09955 and TREAZ_RS11760 and TREAZ_RS07480 and TREAZ_RS06285

Genes: TREAZ_RS06520, TREAZ_RS11940, TREAZ_RS07455, TREAZ_RS04355, TREAZ_RS07795, TREAZ_RS00255, TREAZ_RS09955, TREAZ_RS11760, TREAZ_RS07480, TREAZ_RS06285, TREAZ_RS14560, TREAZ_RS08840, TREAZ_RS15300

Subsystem: Galactose metabolism